Lactobacillus plantarum strain Lp90 (Tjmoutinho/Lactobacillus), a genome-scale metabolic model of Lactiplantibacillus plantarum: subsystems with one or two reactions
The model file names no subsystems; reactions are grouped by the subsystem or pathway that their identifiers have in BiGG, VMH, KEGG or MetaCyc, so a group may be only a fragment of its pathway.

Biosynthesis of siderophore group nonribosomal peptides
1. Isochorismate pyruvate-hydrolase (rxn02177_c), EC 3.3.2.1
   H2O + Isochorismate => Pyruvate + 2,3-Dihydroxy-2,3-dihydrobenzoate  (cytosol)
   Genes: 1590_._142_._peg_._1496

Limonene and pinene degradation
1. trans-2-Methyl-5-isopropylhexa-2,5-dienal dehydrogenase (rxn04271_c), EC 1.2.1.-
   H2O + NAD + trans-2-Methyl-5-isopropylhexa-2,5-dienal <=> NADH + 2 H+ + trans-2-Methyl-5-isopropylhexa-2,5-dienoic acid  (cytosol)
   Genes: 1590_._142_._peg_._2348
2. cis-2-Methyl-5-isopropylhexa-2,5-dienal dehydrogenase (rxn04270_c), EC 1.2.1.-
   H2O + NAD + cis-2-Methyl-5-isopropylhexa-2,5-dienal <=> NADH + 2 H+ + cis-2-Methyl-5-isopropylhexa-2,5-dienoic acid  (cytosol)
   Genes: 1590_._142_._peg_._2348

S-adenosyl-L-methionine cycle I
1. S-ribosylhomocysteine lyase (rxn05958_c), EC 4.4.1.21
   S-Ribosylhomocysteine => Homocysteine + 4-5-dihydroxy-2-3-pentanedione  (cytosol)
   Genes: 1590_._142_._peg_._637

superpathway of purines degradation in plants
1. Guanosine aminohydrolase (rxn01547_c), EC 3.5.4.15
   H2O + H+ + Guanosine <=> NH3 + Xanthosine  (cytosol)
   Genes: 1590_._142_._peg_._2333

homospermidine biosynthesis
1. Spermidine:putrescine 4-aminobutyltransferase (propane-1,3-diamine-forming) (rxn01405_c), EC 2.5.1.44, 2.5.1.45
   Putrescine + Spermidine <=> 1,3-Propanediamine + Homospermidine  (cytosol)
   Genes: 1590_._142_._peg_._2390

(aminomethyl)phosphonate degradation
1. diphosphate phosphohydrolase (rxn00001_c), EC 3.6.1.1
   H2O + PPi => 2 Phosphate + H+  (cytosol)
   Genes: 1590_._142_._peg_._1696

Tropane, piperidine and pyridine alkaloid biosynthesis
1. Putrescine:putrescine 4-aminobutyltransferase (ammonia-forming) (rxn00015_c), EC 2.5.1.44
   2 Putrescine <=> NH3 + Homospermidine  (cytosol)
   Genes: 1590_._142_._peg_._2390

Ascorbate and aldarate metabolism
1. galactarate hydro-lyase (5-dehydro-4-deoxy-D-glucarate-forming) (rxn03887_c), EC 4.2.1.42
   D-Mucic acid => H2O + 5-Dehydro-4-deoxy-D-glucarate  (cytosol)
   Genes: 1590_._142_._peg_._1120
2. rxn07493 (rxn07493_c), EC 2.7.7.-, 2.7.7.69
   Phosphate + H+ + GDP-L-galactose <=> GDP + L-Galactose 1-phosphate  (cytosol)
   Genes: 1590_._142_._peg_._1726

2-deoxy-D-glucose 6-phosphate degradation
1. 2-deoxy-D-gluconate 3-dehydrogenase (rxn02842_c), EC 1.1.1.125
   NAD + 2-Deoxy-D-gluconate <=> NADH + H+ + 3-Dehydro-2-deoxy-D-gluconate  (cytosol)
   Genes: 1590_._142_._peg_._3095

Inositol phosphate metabolism
1. 1D-myo-Inositol 1-phosphate phosphohydrolase (rxn00881_c), EC 3.1.3.25
   H2O + Inositol 1-phosphate => Phosphate + L-Inositol  (cytosol)
   Genes: 1590_._142_._peg_._1962
2. 1D-myo-Inositol 4-phosphate phosphohydrolase (rxn00882_c), EC 3.1.3.25
   H2O + Inositol 4-phosphate => Phosphate + L-Inositol  (cytosol)
   Genes: 1590_._142_._peg_._1962

pyruvate fermentation to opines
1. N-(D-1-carboxyethyl)-beta-alanine:NAD+ oxidoreductase (beta-alanine-forming) (rxn00655_c), EC 1.5.1.26
   H2O + NAD + beta-Alanopine <=> NADH + Pyruvate + H+ + beta-Alanine  (cytosol)
   Genes: 1590_._142_._peg_._1722

L-proline biosynthesis II (from arginine)
1. L-Citrulline N5-carbamoyldihydrolase (rxn00465_c), EC 3.5.1.20
   H2O + 2 H+ + Citrulline <=> CO2 + NH3 + Ornithine  (cytosol)
   Genes: 1590_._142_._peg_._2349 or 1590_._142_._peg_._27 or 1590_._142_._peg_._2989 or 1590_._142_._peg_._3118

poly(ribitol phosphate) wall teichoic acid biosynthesis I (B. subtilis)
1. UDP-N-acetyl-D-mannosamine:N-acetyl-beta-D-glucosaminyldiphosphoundecaprenol beta-1,4-N-acetylmannosaminyltransferase (rxn03852_c), EC 2.4.1.187
   UDP-N-acetyl-D-mannosamine + Undecaprenyl diphospho N-acetyl-glucosamine <=> UDP + N-Acetyl-beta-D-mannosaminyl-1,4-N-acetyl-D- glucosaminyldiphosphoundecaprenol  (cytosol)
   Genes: 1590_._142_._peg_._509

fructan biosynthesis
1. sucrose:sucrose 1'-beta-D-fructosyltransferase (rxn00012_c), EC 2.4.1.99
   2 Sucrose <=> D-Glucose + 1F-beta-D-Fructosylsucrose  (cytosol)
   Genes: 1590_._142_._peg_._2504 or 1590_._142_._peg_._510

glycerol degradation I
1. glycerol transport in/out via diffusion reversible (rxn05581_c)
   Glycerol [cytosol] <=> Glycerol [extracellular]
   Genes: 1590_._142_._peg_._113 or 1590_._142_._peg_._166 or 1590_._142_._peg_._3039 or 1590_._142_._peg_._355 or 1590_._142_._peg_._74 or 1590_._142_._peg_._866

citrate lyase activation
1. ATP:3'-dephospho-CoA 5-triphosphoribosyltransferase (rxn09320_c), EC 2.4.2.52, 2.7.8.25
   ATP + Dephospho-CoA <=> Adenine + 2'-(5''-triphosphoribosyl)-3'-dephospho-CoA  (cytosol)
   Genes: 1590_._142_._peg_._2186

Clavulanic acid biosynthesis
1. rxn03762 (rxn03762_c), EC 2.5.1.66
   L-Arginine + Glyceraldehyde3-phosphate <=> Phosphate + H+ + L-N2-(2-Carboxyethyl)arginine  (cytosol)
   Genes: 1590_._142_._peg_._2174 or 1590_._142_._peg_._456

Synthesis and degradation of ketone bodies
1. acetyl-CoA:acetoacetyl-CoA C-acetyltransferase (thioester-hydrolysing, carboxymethyl-forming) (rxn01454_c), EC 2.3.3.10, 4.1.3.5
   H2O + Acetyl-CoA + Acetoacetyl-CoA => CoA + H+ + HMG-CoA  (cytosol)
   Genes: 1590_._142_._peg_._1890

Arachidonic acid metabolism
1. Glutathione: 15-HPETE oxidoreductase (rxn04841_c), EC 1.11.1.9
   2 GSH + 15(S)-HPETE <=> H2O + Oxidized glutathione + 15(S)-HETE  (cytosol)
   Genes: 1590_._142_._peg_._210
2. Glutathione: 5-HPETE oxidoreductase (rxn04840_c), EC 1.11.1.9
   2 GSH + 5(S)-HPETE <=> H2O + Oxidized glutathione + 5-HETE  (cytosol)
   Genes: 1590_._142_._peg_._210

Ether lipid metabolism
1. rxn07261 (rxn07261_c), EC 2.7.8.1
   CMP + 2 H+ + Plasmenylethanolamine <=> CDPethanolamine + 1-Alkenyl-2-acylglycerol  (cytosol)
   Genes: 1590_._142_._peg_._2008
2. CDPethanolamine:1-alkyl-2-acylglycerol ethanolaminephosphotransferase (rxn07100_c), EC 2.7.8.1
   CDPethanolamine + 1-Alkyl-2-acylglycerol <=> CMP + 2 H+ + 1-Alkyl-2-acylglycerophosphoethanolamine  (cytosol)
   Genes: 1590_._142_._peg_._2008

Lipoic acid metabolism
1. ATP:lipoate adenylyltransferase (rxn07584_c), EC 2.7.7.63
   ATP + Lipoate <=> PPi + Lipoyl-AMP  (cytosol)
   Genes: 1590_._142_._peg_._2397 or 1590_._142_._peg_._2470

succinoglycan biosynthesis
1. UDP galactose:undecaprenyl-phosphate galactose phosphotransferase (rxn01119_c), EC 2.7.8.6
   UDP-galactose + Undecaprenylphosphate <=> UMP + alpha-D-Galactosyl-diphosphoundecaprenol  (cytosol)
   Genes: 1590_._142_._peg_._1134 or 1590_._142_._peg_._1163 or 1590_._142_._peg_._1927

Polycyclic aromatic hydrocarbon degradation
1. rxn03921 (rxn03921_c), EC 1.2.1.-
   H2O + NAD + 1-Hydroxy-2-naphthaldehyde <=> NADH + 2 H+ + 1-Hydroxy-2-naphthoate  (cytosol)
   Genes: 1590_._142_._peg_._2348
2. 2-formylbenzoate:NAD+ oxidoreductase (rxn03915_c), EC 1.2.1.78
   H2O + NAD + o-Formylbenzoic acid <=> NADH + 2 H+ + Phthalate  (cytosol)
   Genes: 1590_._142_._peg_._2348

Chloroalkane and chloroalkene degradation
1. trans-3-Chloro-2-propene-1-ol:NAD+ oxidoreductase (rxn14054_c), EC 1.1.1.1
   NAD + trans-3-Chloro-2-propene-1-ol <=> NADH + H+ + 3-Chloroallyl aldehyde  (cytosol)
   Genes: 1590_._142_._peg_._1499 or 1590_._142_._peg_._2592 or 1590_._142_._peg_._2738 or 1590_._142_._peg_._308 or 1590_._142_._peg_._3229
2. cis-3-Chloro-2-propene-1-ol:NAD+ oxidoreductase (rxn14089_c), EC 1.1.1.1
   NAD + cis-3-Chloro-2-propene-1-ol <=> NADH + H+ + cis-3-Chloroallyl aldehyde  (cytosol)
   Genes: 1590_._142_._peg_._1499 or 1590_._142_._peg_._2592 or 1590_._142_._peg_._2738 or 1590_._142_._peg_._308 or 1590_._142_._peg_._3229

Flavone and flavonol biosynthesis
1. S-Adenosyl-L-methionine:5,7,4'-trihydroxyflavone 4'-O-methyltransferase (rxn02548_c), EC 2.1.1.75
   S-Adenosyl-L-methionine + Apigenin <=> S-Adenosyl-homocysteine + H+ + Acacetin  (cytosol)
   Genes: 1590_._142_._peg_._1532 or 1590_._142_._peg_._2843 or 1590_._142_._peg_._65

Butanoate metabolism
1. (R)-Acetoin racemase (rxn02115_c), EC 5.1.2.4
   ACTN <=> (S)-Acetoin  (cytosol)
   Genes: 1590_._142_._peg_._1464 or 1590_._142_._peg_._3122

rubber biosynthesis
1. Farnesyl diphosphate:Isopentenyl diphosphate farnesyl cistransferase (rxn03843_c), EC 2.5.1.-
   Isopentenyldiphosphate + Farnesyldiphosphate => PPi + H+ + trans,trans,cis-Geranylgeranyl diphosphate  (cytosol)
   Genes: 1590_._142_._peg_._1876

Nitrogen metabolism
1. nitrite:NADP+ oxidoreductase (rxn00572_c), EC 1.7.1.2, 1.7.1.3
   H2O + NADP + Nitrite <=> NADPH + H+ + Nitrate  (cytosol)
   Genes: 1590_._142_._peg_._2929

sophoraflavanone G biosynthesis
1. dimethylallyl-diphosphate:leachianone-G 2''-dimethylallyltransferase (rxn14090_c), EC 2.5.1.71
   DMAPP + Leachianone G <=> PPi + H+ + Sophoraflavanone G  (cytosol)
   Genes: 1590_._142_._peg_._1424

galactitol degradation
1. galactitol-1-phosphate:NAD+ oxidoreductase (rxn03489_c), EC 1.1.1.251
   NAD + Galactitol 1-phosphate <=> NADH + L-Tagatose 6-phosphate  (cytosol)
   Genes: 1590_._142_._peg_._3128

glycerol degradation V
1. Phosphoenolpyruvate:glycerone phosphotransferase (rxn00745_c), EC 2.7.1.121
   Phosphoenolpyruvate + Glycerone <=> Pyruvate + Glycerone-phosphate  (cytosol)
   Genes: 1590_._142_._peg_._165 or 1590_._142_._peg_._165 or 1590_._142_._peg_._164 or (1590_._142_._peg_._162 or 1590_._142_._peg_._163)

Fatty Acid Degradation
1. primary_alcohol:NAD+ oxidoreductase (rxn05871_c), EC 1.1.1.1, 1.1.1.71
   NAD + 1-Alcohol <=> NADH + H+ + RCHO  (cytosol)
   Genes: 1590_._142_._peg_._1499 or 1590_._142_._peg_._2592 or 1590_._142_._peg_._2738 or 1590_._142_._peg_._308 or 1590_._142_._peg_._3229
2. Acetyl-CoA:acetyl-CoA C-acetyltransferase (rxn00178_c), EC 2.3.1.9
   2 Acetyl-CoA => CoA + Acetoacetyl-CoA  (cytosol)

heterolactic fermentation
1. rxn11040 (rxn11040_c), EC 1.1.1.343, 1.1.1.44
   NAD + 6-Phospho-D-gluconate <=> NADH + CO2 + D-Ribulose5-phosphate  (cytosol)
   Genes: 1590_._142_._peg_._1181 or 1590_._142_._peg_._1392

ATP biosynthesis
1. F(1)-ATPase (rxn10042_c), EC 3.6.3.14, 7.1.2.2
   ADP [cytosol] + Phosphate [cytosol] + 4 H+ [extracellular] <=> H2O [cytosol] + ATP [cytosol] + 3 H+ [cytosol]
   Genes: 1590_._142_._peg_._2175 and 1590_._142_._peg_._2176 and 1590_._142_._peg_._2177 and 1590_._142_._peg_._2178

D-Alanine metabolism
1. alanine racemase (rxn00283_c), EC 5.1.1.1
   L-Alanine <=> D-Alanine  (cytosol)
   Genes: 1590_._142_._peg_._468 or 1590_._142_._peg_._1377
2. D-AlanineD-Alanine ligase (ADP-forming) (rxn00851_c), EC 6.3.2.4
   ATP + 2 D-Alanine => ADP + Phosphate + H+ + Ala-Ala  (cytosol)

Citrate cycle (TCA cycle)
1. (S)-malate hydro-lyase (fumarate-forming) (rxn00799_c), EC 4.2.1.2
   L-Malate <=> H2O + Fumarate  (cytosol)
   Genes: 1590_._142_._peg_._1024

Lipopolysaccharide biosynthesis
1. CTP:3-deoxy-D-manno-octulosonate cytidylyltransferase (rxn02405_c), EC 2.7.7.38
   CTP + KDO => PPi + H+ + CMP-KDO  (cytosol)
   Genes: 1590_._142_._peg_._1875

superpathway of methylglyoxal degradation
1. D-lactate dehydrogenase (rxn08783_c), EC 1.1.-.-, 1.1.2.4, 1.1.5.-
   D-Lactate + Ubiquinone-8 => Pyruvate + Ubiquinol-8  (cytosol)
   Genes: 1590_._142_._peg_._1882 or 1590_._142_._peg_._725

aerobic respiration I (cytochrome c)
1. dihydronicotinamide adenine dinucleotide-coenzyme Q reductase (rxn08975_c), EC 1.6.5.2, 1.6.5.3, 1.6.5.9
   NADH + H+ + Ubiquinone-8 => NAD + Ubiquinol-8  (cytosol)
   Genes: 1590_._142_._peg_._291

dibenzothiophene desulfurization
1. 2'-hydroxybiphenyl-2-sulfinate sulfohydrolase (rxn05060_c), EC 3.13.1.3
   H2O + 2'-Hydroxybiphenyl-2-sulfinate <=> Sulfite + 2-Biphenylol  (cytosol)
   Genes: 1590_._142_._peg_._169 or 1590_._142_._peg_._183 or 1590_._142_._peg_._186 or 1590_._142_._peg_._3196

lactose degradation II
1. 3-Ketolactose galactohydrolase (rxn03273_c), EC 3.2.1.23
   H2O + 3-Ketolactose <=> beta-D-Glucose + 3-Keto-beta-D-galactose  (cytosol)
   Genes: 1590_._142_._peg_._3066

Carotenoid biosynthesis
1. violaxanthin-neoxanthin isomerase (epoxide-opening) (rxn04757_c), EC 5.3.99.9
   Violaxanthin <=> Neoxanthin  (cytosol)
   Genes: 1590_._142_._peg_._2839 or 1590_._142_._peg_._534
2. violaxanthin-neoxanthin isomerase (epoxide-opening) (rxn04760_c), EC 5.3.99.9
   9'-cis-Neoxanthin <=> 9-cis-Violaxanthin  (cytosol)
   Genes: 1590_._142_._peg_._2839 or 1590_._142_._peg_._534

Cyanoamino acid metabolism
1. (Z)-phenylacetaldehyde-oxime hydro-lyase (rxn07454_c), EC 4.99.1.7
   (Z)-Phenylacetaldehyde oxime <=> H2O + Benzyl cyanide  (cytosol)
   Genes: 1590_._142_._peg_._468

ophiobolin F biosynthesis
1. geranylgeranyl-diphosphate:isopentenyl-diphosphate transtransferase (rxn05287_c), EC 2.5.1.81
   Isopentenyldiphosphate + Geranylgeranyl diphosphate => PPi + H+ + pendp  (cytosol)
   Genes: (1590_._142_._peg_._1041 or 1590_._142_._peg_._973) or 1590_._142_._peg_._974

Metabolism of xenobiotics by cytochrome P450
1. Trichloroethanol:NAD+ oxidoreductase (rxn04908_c), EC 1.1.1.1
   NADH + H+ + Chloral hydrate <=> H2O + NAD + Trichloroethanol  (cytosol)
   Genes: 1590_._142_._peg_._1499 or 1590_._142_._peg_._2592 or 1590_._142_._peg_._2738 or 1590_._142_._peg_._308 or 1590_._142_._peg_._3229

Glycosphingolipid biosynthesis - ganglio series
1. CMP-N-acetylneuraminate:alpha-N-acetylneuraminyl-2,3-beta-D-galactoside alpha-2,8-N-acetylneuraminyltransferase (rxn06735_c), EC 2.4.99.8
   CMP-N-acetylneuraminate + GM3 <=> CMP + H+ + GD3  (cytosol)
   Genes: 1590_._142_._peg_._1446
2. D-Galactosyl-N-acetyl-D-galactosaminyl-(N-acetylneuraminyl)-D- galactosyl-D-glucosylceramide galactohydrolase (rxn11612_c), EC 3.2.1.23
   H2O + GM1 <=> Galactose + GM2  (cytosol)
   Genes: 1590_._142_._peg_._3066

Benzoate degradation
1. 4-Carboxymuconolactone carboxy-lyase (rxn02483_c), EC 4.1.1.44
   H+ + 4-Carboxymuconolactone => CO2 + 3-oxoadipate-enol-lactone  (cytosol)
   Genes: 1590_._142_._peg_._2572 or 1590_._142_._peg_._2812
2. 4-hydroxybenzoate,NADPH:oxygen oxidoreductase (1-hydroxylating, decarboxylating) (rxn00963_c), EC 1.14.13.64
   H2O + NADP + CO2 + Quinol => NADPH + O2 + 2 H+ + 4-Hydroxybenzoate  (cytosol)

L-methionine salvage from L-homocysteine
1. S-methylmethionine homocysteine transmethylase (rxn08703_c), EC 2.1.1.10
   Homocysteine + S-Methyl-L-methionine <=> 2 L-Methionine + H+  (cytosol)
   Genes: 1590_._142_._peg_._1221

Zeatin biosynthesis
1. 2-Isopentenyl-diphosphate:ATP delta2-isopentenyltransferase (rxn07841_c), EC 2.5.1.-, 2.5.1.112
   ATP + DMAPP <=> PPi + H+ + Isopentenyl-ATP  (cytosol)
   Genes: 1590_._142_._peg_._2947
2. 2-Isopentenyl-diphosphate:ADP delta2-isopentenyltransferase (rxn07842_c), EC 2.5.1.-, 2.5.1.112
   ADP + DMAPP <=> PPi + H+ + Isopentenyl-ADP  (cytosol)
   Genes: 1590_._142_._peg_._2947

vicianin bioactivation
1. rxn02604 (rxn02604_c), EC 3.2.1.119
   Mandelonitrile + Vicianose <=> H2O + (R)-Vicianin  (cytosol)
   Genes: 1590_._142_._peg_._3189 or 1590_._142_._peg_._3193

L-lysine biosynthesis V
1. rxn04658 (rxn04658_c), EC 1.2.1.-
   NADPH + H+ + N2-Acetyl-L-aminoadipyl-delta-phosphate => NADP + Phosphate + N2-Acetyl-L-aminoadipate semialdehyde  (cytosol)
   Genes: 1590_._142_._peg_._2348

Sesquiterpenoid and triterpenoid biosynthesis
1. (2E,6E)-farnesyl-diphosphate lyase [(3E,6E)-alpha-farnesene-forming] (rxn14294_c), EC 4.2.3.46
   Farnesyldiphosphate <=> PPi + H+ + alpha-Farnesene  (cytosol)
   Genes: 1590_._142_._peg_._1862

Drug metabolism - other enzymes
1. 5-fluorouridine monophosphate:diphosphate phospho-alpha-D-ribosyl-transferase (rxn11759_c), EC 2.4.2.10
   PRPP + 5-FU <=> PPi + 5-Fluorouridine monophosphate  (cytosol)
   Genes: 1590_._142_._peg_._2461
2. 5'-deoxy-5-fluorocytidine aminohydrolase (rxn11749_c), EC 3.5.4.5
   H2O + H+ + 5'-Deoxy-5-fluorocytidine <=> NH3 + Doxifluridine  (cytosol)
   Genes: 1590_._142_._peg_._1443

Styrene degradation
1. AMID5 (rxn03839_c), EC 3.5.1.4
   H2O + Acrylamide => NH3 + Acrylate  (cytosol)
   Genes: 1590_._142_._peg_._401

C5-Branched dibasic acid metabolism
1. methyloxaloacetate carboxy-lyase (2-oxobutanoate-forming) (rxn00736_c), EC 4.1.1.3
   CO2 + 2-Oxobutyrate <=> H+ + Methyloxaloacetate  (cytosol)
   Genes: 1590_._142_._peg_._1566

Tyrosine metabolism
1. 4-Hydroxyphenylpyruvate:oxygen oxidoreductase (decarboxylating) (rxn00033_c), EC 1.2.3.13
   O2 + 2 p-hydroxyphenylpyruvate <=> 2 CO2 + 2 4-Hydroxyphenylacetate  (cytosol)
   Genes: 1590_._142_._peg_._2386 or 1590_._142_._peg_._3165 or 1590_._142_._peg_._3167 or 1590_._142_._peg_._705 or 1590_._142_._peg_._707
2. 3,4-Dihydroxyphenylethyleneglycol:NAD+ oxidoreductase (rxn03333_c), EC 1.1.1.1
   NAD + 3,4-Dihydroxyphenylethyleneglycol <=> NADH + H+ + 3,4-Dihydroxymandelaldehyde  (cytosol)
   Genes: 1590_._142_._peg_._1499 or 1590_._142_._peg_._2592 or 1590_._142_._peg_._2738 or 1590_._142_._peg_._308 or 1590_._142_._peg_._3229

sedoheptulose bisphosphate bypass
1. ATP:Sedoheptulose 7-phosphate 1-phosphotransferase (rxn01343_c), EC 2.7.1.11
   ATP + Sedoheptulose7-phosphate <=> ADP + H+ + Sedoheptulose 1,7-bisphosphate  (cytosol)
   Genes: 1590_._142_._peg_._1747 or (1590_._142_._peg_._1245 or 1590_._142_._peg_._932)

pentose phosphate pathway (oxidative branch) I
1. D-glucose-6-phosphate:NADP+ 1-oxidoreductase (rxn00604_c), EC 1.1.1.363, 1.1.1.49
   NADP + D-glucose-6-phosphate <=> NADPH + H+ + 6-phospho-D-glucono-1-5-lactone  (cytosol)
   Genes: 1590_._142_._peg_._2426

superpathway of pentose and pentitol degradation
1. D-Arabinonate hydro-lyase (rxn02172_c), EC 4.2.1.5
   D-Arabinonate <=> H2O + 2-Dehydro-3-deoxy-D-xylonate  (cytosol)
   Genes: 1590_._142_._peg_._141

L-isoleucine degradation I
1. (S)-3-methyl-2-oxopentanoate:NAD+ 2-oxidoreductase (CoA-methylbutanoylating) (rxn02269_c), EC 1.2.1.-, 1.2.1.25
   NAD + CoA + 3MOP => NADH + CO2 + 2-Methylbutyryl-CoA  (cytosol)

enterobacterial common antigen biosynthesis
1. UDP-N-acetyl-D-glucosamine:undecaprenyl-phosphate N-acetyl-D-glucosamine phosphotransferase (rxn08040_c), EC 2.7.8.33
   UDP-N-acetylglucosamine + Undecaprenylphosphate => UMP + Undecaprenyl diphospho N-acetyl-glucosamine  (cytosol)

L-leucine degradation I
1. 4-methyl-2-oxopentanoate:NAD+ oxidoreductase (CoA-mehtylpropanoylating) (rxn01207_c), EC 1.2.1.25
   NAD + CoA + 4MOP => NADH + CO2 + Isovaleryl-CoA  (cytosol)

superpathway of ergosterol biosynthesis I
1. Squalene synthase (rxn04147_c), EC 2.5.1.21
   NADP + 2 PPi + H+ + Supraene => NADPH + 2 Farnesyldiphosphate  (cytosol)